Path2Models BMID000000140769: Naphthalene degradation
Organism: Shigella flexneri 2a str. 2457T
2 reactions and 3 genes.
The model assigns no subsystems; reactions are grouped by the KEGG pathway of their KEGG reaction, so a group may be only a fragment of its pathway. Arrows are two-way because the pipeline did not curate directions.

1. 1-hydroxymethylnaphthalene:NAD+ oxidoreductase (MNXR16994_i), EC 1.1.1.1
   H(+) + NADH(2-) + 1-naphthaldehyde <-> (1-naphthyl)methanol + NAD(+)  (intracellular)
   Genes: S1326 or S1880 or S4141

2. (2-naphthyl)methanol:NAD+ oxidoreductase (MNXR12173_i), EC 1.1.1.1, 1.1.1.90
   H(+) + NADH(2-) + 2-naphthaldehyde <-> (2-naphthyl)methanol + NAD(+)  (intracellular)
   Genes: S1326 or S1880 or S4141

Genes: S1326, S1880, S4141